allOutput (diCenzo-GC/S_meliloti_pSymA_swapping): Nitrogen metabolism
Organism: an organism or community that the file does not name
7 reactions and 16 genes.
The model file names no subsystems; reactions are grouped by the subsystem or pathway that their identifiers have in BiGG, VMH, KEGG or MetaCyc, so a group may be only a fragment of its pathway.

1. Carbonic acid hydro-lyase, EC 4.2.1.1
   H+ + H2CO3 ⇌ H2O + CO2  (cytosol)
   Genes: Annotated_BL225C.CDS.10219

2. Nitrous-oxide:(acceptor) oxidoreductase (NO-forming), EC 1.7.1.14
   NADH + 2 H+ + 2 NO ⇌ NAD + H2O + Nitrous oxide  (cytosol)
   Genes: Annotated_BL225C.CDS.11704 or Annotated_BL225C.CDS.11703

3. carbamate hydro-lyase, EC 3.5.1.110, 4.2.1.104
   2 H+ + Carbamate ⇌ CO2 + NH3  (cytosol)
   Genes: unknown gene (can also be spontaneous)

4. Reduced azurin:oxygen oxidoreductase, EC 1.7.2.1
   H2O + NO + Oxidized azurin ⇌ 2 H+ + Nitrite + Reduced azurin  (cytosol)
   Genes: Annotated_BL225C.CDS.11690

5. ammonium-hydroxide:NADP+ oxidoreductase, EC 1.6.6.-, 1.7.1.15, 1.7.1.4
   3 NADH + 5 H+ + Nitrite → 3 NAD + 2 H2O + NH3  (cytosol)
   Genes: Annotated_BL225C.CDS.12291 and Annotated_BL225C.CDS.12292 and Annotated_BL225C.CDS.12293

6. ammonium-hydroxide:NAD(P)+ oxidoreductase, EC 1.7.1.4
   3 NADPH + 5 H+ + Nitrite → 3 NADP + 2 H2O + NH3  (cytosol)
   Genes: Annotated_BL225C.CDS.12292 or Annotated_BL225C.CDS.12293

7. nitrogenase, EC 1.18.6.1
   16 H2O + 16 ATP + N2 + 8 Reducedferredoxin → 6 H+ + 16 Phosphate + 16 ADP + H2 + 2 cpdFixed + 8 Oxidizedferredoxin  (cytosol)
   Genes: Annotated_BL225C.CDS.11540 and Annotated_BL225C.CDS.11541 and Annotated_BL225C.CDS.11542 and Annotated_BL225C.CDS.11538 and Annotated_BL225C.CDS.11537 and Annotated_BL225C.CDS.11670 and Annotated_BL225C.CDS.11669 and Annotated_BL225C.CDS.11533 and Annotated_BL225C.CDS.11575

Genes: Annotated_BL225C.CDS.10219, Annotated_BL225C.CDS.12291, Annotated_BL225C.CDS.12292, Annotated_BL225C.CDS.12293, Annotated_BL225C.CDS.11704, Annotated_BL225C.CDS.11703, Annotated_BL225C.CDS.11690, Annotated_BL225C.CDS.11540, Annotated_BL225C.CDS.11541, Annotated_BL225C.CDS.11542, Annotated_BL225C.CDS.11538, Annotated_BL225C.CDS.11537, Annotated_BL225C.CDS.11670, Annotated_BL225C.CDS.11669, Annotated_BL225C.CDS.11533, Annotated_BL225C.CDS.11575